Riboflavin metabolism - Helicobacter pylori OK113
KEGG pathway hpyo00740
Organism: Helicobacter pylori OK113 (Prokaryotes > Bacteria > Campylobacterota > Helicobacter)
Projected from a reference pathway through KEGG orthologs, so not all of it need apply to this organism.
Class: Metabolism > Metabolism of cofactors and vitamins

Riboflavin biosynthesis, plants and bacteria, GTP => riboflavin/FMN/FAD (module M00125, partly present):
1. GTP => 2,5-Diamino-6-(5-phospho-D-ribosylamino)pyrimidin-4(3H)-one. GTP + 4 H2O <=> Formate + 2,5-Diamino-6-(5-phospho-D-ribosylamino)pyrimidin-4(3H)-one + 2 Orthophosphate (R00425, EC 3.5.4.25). Catalysed by GTP cyclohydrolase II: ribA (HPOK113_0814); 3,4-dihydroxy 2-butanone 4-phosphate synthase / GTP cyclohydrolase II: ribBA (HPOK113_0816).
2. 2,5-Diamino-6-(5-phospho-D-ribosylamino)pyrimidin-4(3H)-one => 5-Amino-6-(5'-phosphoribosylamino)uracil. 2,5-Diamino-6-(5-phospho-D-ribosylamino)pyrimidin-4(3H)-one + H2O <=> 5-Amino-6-(5'-phosphoribosylamino)uracil + Ammonia (R03459, EC 3.5.4.26). Catalysed by diaminohydroxyphosphoribosylaminopyrimidine deaminase / 5-amino-6-(5-phosphoribosylamino)uracil reductase: ribD (HPOK113_1419).
3. 5-Amino-6-(5'-phosphoribosylamino)uracil => 5-Amino-6-(5'-phospho-D-ribitylamino)uracil. 5-Amino-6-(5'-phospho-D-ribitylamino)uracil + NADP+ <=> 5-Amino-6-(5'-phosphoribosylamino)uracil + NADPH + H+ (R03458, EC 1.1.1.193). Catalysed by diaminohydroxyphosphoribosylaminopyrimidine deaminase / 5-amino-6-(5-phosphoribosylamino)uracil reductase: ribD.
4. 5-Amino-6-(5'-phospho-D-ribitylamino)uracil => 5-Amino-6-(1-D-ribitylamino)uracil. Reaction R07280. No gene is listed for this step.
5. New starting compound: D-Ribulose 5-phosphate => L-3,4-Dihydroxybutan-2-one 4-phosphate. D-Ribulose 5-phosphate <=> L-3,4-Dihydroxybutan-2-one 4-phosphate + Formate (R07281, EC 4.1.99.12). Catalysed by 3,4-dihydroxy 2-butanone 4-phosphate synthase / GTP cyclohydrolase II: ribBA.
6. 5-Amino-6-(1-D-ribitylamino)uracil + L-3,4-Dihydroxybutan-2-one 4-phosphate => 6,7-Dimethyl-8-(D-ribityl)lumazine. 5-Amino-6-(1-D-ribitylamino)uracil + L-3,4-Dihydroxybutan-2-one 4-phosphate <=> 6,7-Dimethyl-8-(D-ribityl)lumazine + 2 H2O + Orthophosphate (R04457, EC 2.5.1.78). Catalysed by 6,7-dimethyl-8-ribityllumazine synthase: ribH (HPOK113_0002).
7. 6,7-Dimethyl-8-(D-ribityl)lumazine => Riboflavin. 2 6,7-Dimethyl-8-(D-ribityl)lumazine <=> Riboflavin + 5-Amino-6-(1-D-ribitylamino)uracil (R00066, EC 2.5.1.9). Catalysed by riboflavin synthase: ribC (HPOK113_1509).
8. Riboflavin => FMN. ATP + Riboflavin <=> ADP + FMN (R00549, EC 2.7.1.26). Catalysed by riboflavin kinase / FMN adenylyltransferase: ribF (HPOK113_0368).
9. FMN => FAD. ATP + FMN <=> Diphosphate + FAD (R00161, EC 2.7.7.2). Catalysed by riboflavin kinase / FMN adenylyltransferase: ribF.

Further reactions:
  Dimethylallyl phosphate + Reduced FMN => Prenylated FMNH2. Dimethylallyl phosphate + Reduced FMN <=> Prenylated FMNH2 + Orthophosphate (R11225, EC 2.5.1.129). Catalysed by flavin prenyltransferase: ubiD (HPOK113_1389).
  Prenol => Dimethylallyl phosphate. Prenol + ATP <=> Dimethylallyl phosphate + ADP (R12897, EC 2.7.1.-). Catalysed by hydroxyethylthiazole kinase: thiM (HPOK113_0858).
